Transport, Outer Membrane in an organism or community that the file does not name
Subsystem of lane122s000517_bin.2.s (franciscozorrilla/soil_auxo), a genome-scale metabolic model of an organism or community that the file does not name. It holds 33 reactions and 9 genes.
The model file names no subsystems; reactions are grouped by the subsystem or pathway that their identifiers have in BiGG, VMH, KEGG or MetaCyc, so a group may be only a fragment of its pathway.

reaction | equation | compartment | EC | gene rule | PMID
3MBtex: 3-methylbutanoic acid transport via diffusion (extracellular to periplasm) | 3-Methylbutanoic acid [extracellular space] <-> 3-Methylbutanoic acid [periplasm] | several | - | NODE_1_length_1116566_cov_69_660755_462 | -
4HBALDtex: 4-hydroxybenzaldehyde transport via diffusion (extracellular to periplasm) | 4-Hydroxybenzaldehyde [extracellular space] <-> 4-Hydroxybenzaldehyde [periplasm] | several | - | NODE_1_length_1116566_cov_69_660755_462 | -
5APTNtex: D amino valeric acid transport via diffusion  extracellular to periplasm | 5-Aminopentanoate [extracellular space] <-> 5-Aminopentanoate [periplasm] | several | - | - | -
BTOHtex: Butanol transport via diffusion (extracellular to periplasm) | Butanol [extracellular space] <-> Butanol [periplasm] | several | - | NODE_1_length_1116566_cov_69_660755_462 | -
BZtex: Benzoate transport via diffusion (extracellular to periplasm) | Benzoate [extracellular space] <-> Benzoate [periplasm] | several | - | NODE_1_length_1116566_cov_69_660755_462 | -
CMtpp: Chloramphenicol transport via TolC system | Chloramphenicol [periplasm] + H+ [periplasm] -> Chloramphenicol [extracellular space] + H+ [cytosol] | several | - | NODE_1_length_1116566_cov_69_660755_689 and NODE_2_length_1032879_cov_67_235151_762 and NODE_2_length_1032879_cov_67_235151_763 | -
CPGNtonex: Coprogen transport via ton system (extracellular) | Coprogen [extracellular space] + H+ [periplasm] -> Coprogen [periplasm] + H+ [cytosol] | several | - | NODE_7_length_249673_cov_70_919250_105 and NODE_7_length_249673_cov_70_919250_106 | -
CRO4tex: Cromate transport via diffusion (extracellular to periplasm) | Chromate [extracellular space] <-> Chromate [periplasm] | several | - | NODE_1_length_1116566_cov_69_660755_462 | -
DDCAtexi: Fatty acid (dodecanoate) transport via facilitated irreversible diffusion (extracellular to periplasm) | Dodecanoate (n-C12:0) [extracellular space] -> Dodecanoate (n-C12:0) [periplasm] | several | - | NODE_1_length_1116566_cov_69_660755_693 | -
DOXRBCNtpp: Doxorubicin transport via TolC system | Doxorubicin [periplasm] + H+ [periplasm] -> Doxorubicin [extracellular space] + H+ [cytosol] | several | - | NODE_1_length_1116566_cov_69_660755_689 and NODE_2_length_1032879_cov_67_235151_762 and NODE_2_length_1032879_cov_67_235151_763 | -
FE3DCITtonex: Ferric-dicitrate transport via ton system (extracellular) | Fe(III)dicitrate [extracellular space] + H+ [periplasm] -> Fe(III)dicitrate [periplasm] + H+ [cytosol] | several | - | NODE_7_length_249673_cov_70_919250_105 and NODE_7_length_249673_cov_70_919250_106 | -
FE3HOXtonex: Fe(III)hydroxamine transport via ton system (extracellular) | Fe(III)hydroxamate [extracellular space] + H+ [periplasm] -> Fe(III)hydroxamate [periplasm] + H+ [cytosol] | several | - | (NODE_7_length_249673_cov_70_919250_105 and NODE_7_length_249673_cov_70_919250_106) or (NODE_4_length_341455_cov_71_317065_156 and NODE_7_length_249673_cov_70_919250_105 and NODE_7_length_249673_cov_70_919250_106) | -
FEENTERtonex: Fe-enterobactin transport via ton system (extracellular) | Fe-enterobactin [extracellular space] + H+ [periplasm] -> Fe-enterobactin [periplasm] + H+ [cytosol] | several | - | NODE_7_length_249673_cov_70_919250_105 and NODE_7_length_249673_cov_70_919250_106 | -
FEOXAMtonex: Ferroxamine transport via ton system (extracellular) | Generic ferrioxamine-Fe-III [extracellular space] + H+ [periplasm] -> Generic ferrioxamine-Fe-III [periplasm] + H+ [cytosol] | several | - | (NODE_7_length_249673_cov_70_919250_105 and NODE_7_length_249673_cov_70_919250_106) or (NODE_4_length_341455_cov_71_317065_156 and NODE_7_length_249673_cov_70_919250_105 and NODE_7_length_249673_cov_70_919250_106) | -
FUSAtpp: Fusidic acid transport via TolC system | Fusidic acid [periplasm] + H+ [periplasm] -> Fusidic acid [extracellular space] + H+ [cytosol] | several | - | NODE_1_length_1116566_cov_69_660755_689 and NODE_2_length_1032879_cov_67_235151_762 and NODE_2_length_1032879_cov_67_235151_763 | -
GUAtex: Guanine transport via diffusion (extracellular to periplasm) | Guanine [extracellular space] <-> Guanine [periplasm] | several | - | NODE_1_length_1116566_cov_69_660755_462 | -
HDCAtexi: Hexadecanoate transport via facilitated irreversible diffusion (extracellular to periplasm) | Hexadecanoate (n-C16:0) [extracellular space] -> Hexadecanoate (n-C16:0) [periplasm] | several | - | NODE_1_length_1116566_cov_69_660755_693 | -
HDCEAtexi: Hexadecenoate transport via facilitated irreversible diffusion (extracellular to periplasm) | Hexadecenoate (n-C16:1) [extracellular space] -> Hexadecenoate (n-C16:1) [periplasm] | several | - | NODE_1_length_1116566_cov_69_660755_693 | -
IBTtex: Isobutyrate transport via diffusion (extracellular to periplasm) | Isobutyrate [extracellular space] <-> Isobutyrate [periplasm] | several | - | NODE_1_length_1116566_cov_69_660755_462 | -
LCYSTtex: L-cysteate transport via ABC system  (extracellular to periplasm) | L-Cysteate [extracellular space] <-> L-Cysteate [periplasm] | several | - | NODE_1_length_1116566_cov_69_660755_462 | -
MALTHXtexi: Maltohexaose transport via diffusion (extracellular to periplasm) irreversible | Maltohexaose [extracellular space] -> Maltohexaose [periplasm] | several | - | - | -
OCDCAtexi: Octadecanoate transport via facilitated irreversible diffusion (extracellular to periplasm) | Octadecanoate (n-C18:0) [extracellular space] -> Octadecanoate (n-C18:0) [periplasm] | several | - | NODE_1_length_1116566_cov_69_660755_693 | -
OCDCEAtexi: Octadecenoate (n-C18:1) transport via facilitated irreversible diffusion (extracellular to periplasm) | Octadecenoate (n-C18:1) [extracellular space] -> Octadecenoate (n-C18:1) [periplasm] | several | - | NODE_1_length_1116566_cov_69_660755_693 | -
OXFOtex: Oxalate:Formate antiporter (extracellular to periplasm) | Oxalate [extracellular space] <-> Oxalate [periplasm] | several | - | NODE_1_length_1116566_cov_69_660755_462 | -
PHEMEtiex: Protoheme transport irreversible out via diffusion (periplasm to extracellular) | Protoheme [periplasm] -> Protoheme [extracellular space] | several | - | - | -
PPOHtex: Propanol transport via diffusion (extracellular to periplasm) | 1-Propanol [extracellular space] <-> 1-Propanol [periplasm] | several | - | NODE_1_length_1116566_cov_69_660755_462 | -
PTAtex: Pentanoate transport via diffusion (extracellular to periplasm) | Pentanoate [extracellular space] <-> Pentanoate [periplasm] | several | - | NODE_1_length_1116566_cov_69_660755_462 | -
SALCHS4FEtonex: Salmochelin S4 Fe III transport via ton system extracellular | H+ [periplasm] + Salmochelin-S4-Fe-III [extracellular space] -> H+ [cytosol] + Salmochelin-S4-Fe-III [periplasm] | several | - | (NODE_7_length_249673_cov_70_919250_105 and NODE_7_length_249673_cov_70_919250_106) or (NODE_3_length_535784_cov_72_801100_303 and NODE_7_length_249673_cov_70_919250_105 and NODE_7_length_249673_cov_70_919250_106) | -
TTDCAtexi: Tetradecanoate transport via facilitated irreversible diffusion (extracellular to periplasm) | Tetradecanoate (n-C14:0) [extracellular space] -> Tetradecanoate (n-C14:0) [periplasm] | several | - | NODE_1_length_1116566_cov_69_660755_693 | -
TTDCEAtexi: Tetradecenoate transport via facilitated irreversible diffusion (extracellular to periplasm) | Tetradecenoate (n-C14:1) [extracellular space] -> Tetradecenoate (n-C14:1) [periplasm] | several | - | NODE_1_length_1116566_cov_69_660755_693 | -
TTRCYCtpp: Tetracycline transport via TolC system | H+ [periplasm] + Tetracycline [periplasm] -> H+ [cytosol] + Tetracycline [extracellular space] | several | - | NODE_1_length_1116566_cov_69_660755_689 and NODE_2_length_1032879_cov_67_235151_762 and NODE_2_length_1032879_cov_67_235151_763 | -
NOVBCNtex: Novobiocin transport via diffusion (extracellular to periplasm) | Novobiocin [extracellular space] <-> Novobiocin [periplasm] | several | - | none (spontaneous) | -
NOVBCNtpp: Novobiocin transport via TolC system | H+ [periplasm] + Novobiocin [periplasm] -> H+ [cytosol] + Novobiocin [extracellular space] | several | - | NODE_1_length_1116566_cov_69_660755_689 and NODE_2_length_1032879_cov_67_235151_762 and NODE_2_length_1032879_cov_67_235151_763 | -

Genes: NODE_1_length_1116566_cov_69_660755_462, NODE_1_length_1116566_cov_69_660755_689, NODE_2_length_1032879_cov_67_235151_762, NODE_2_length_1032879_cov_67_235151_763, NODE_7_length_249673_cov_70_919250_105, NODE_7_length_249673_cov_70_919250_106, NODE_1_length_1116566_cov_69_660755_693, NODE_4_length_341455_cov_71_317065_156, NODE_3_length_535784_cov_72_801100_303